Oscillatoria-nigro-viridis (paromita98/RECONSTRUCTION-OF-GENOME-SCALE-METABOLIC-MODEL): protocatechuate degradation I (meta-cleavage pathway)
Organism: an organism or community that the file does not name
3 reactions and 4 genes.

1. oxaloacetate carboxy-lyase (pyruvate-forming) (rxn00162_c0), EC 1.1.1.38
   H+ + Oxaloacetate → CO2 + Pyruvate  (cytosol)
   Genes: NC_019729_1_3865146_3866378

2. D-4-Hydroxy-2-oxoglutarate glyoxylate-lyase (rxn15044_c0), EC 4.1.2.55, 4.1.2.14
   (2R)-2-hydroxy-4-oxopentanedioate ⇌ Pyruvate + Glyoxalate  (cytosol)

3. 5-carboxymethyl-2-hydroxymuconic-semialdehyde:NAD+ oxidoreductase (rxn03055_c0), EC 1.2.1.60
   H2O + NAD + 5-Carboxymethyl-2-hydroxymuconic semialdehyde ⇌ 2 H+ + NADH + 5-Carboxymethyl-2-hydroxymuconate  (cytosol)
   Genes: NC_019729_1_153372_151996 or NC_019729_1_3263747_3262245 or NC_019729_1_976207_977715

Genes: NC_019729_1_3865146_3866378, NC_019729_1_153372_151996, NC_019729_1_3263747_3262245, NC_019729_1_976207_977715